Pathway: Microbial metabolism in diverse environments - Hominenteromicrobium mulieris
KEGG pathway hmb01120
Organism: Hominenteromicrobium mulieris (Prokaryotes > Bacteria > Clostridia > Hominenteromicrobium)
Projected from a reference pathway through KEGG orthologs, so not all of it need apply to this organism.
Only part of this genome's gene assignments is listed here.
Class: Pathway map

Reductive pentose phosphate cycle (Calvin cycle) (module M00165, partly present)
Step 1: CO2 + D-Ribulose 1,5-bisphosphate <=> 3-Phospho-D-glycerate. Reaction R00024.
Step 2: 3-Phospho-D-glycerate <=> 3-Phospho-D-glyceroyl phosphate. Reaction R01512.
Step 3: 3-Phospho-D-glyceroyl phosphate <=> D-Glyceraldehyde 3-phosphate. D-Glyceraldehyde 3-phosphate + Orthophosphate + NAD+ <=> 3-Phospho-D-glyceroyl phosphate + NADH + H+ (R01061, EC 1.2.1.12). Catalysed by glyceraldehyde 3-phosphate dehydrogenase (phosphorylating): gap (ACI0CA_13280).
Step 4: D-Glyceraldehyde 3-phosphate <=> Glycerone phosphate (R01015, EC 5.3.1.1). Catalysed by triosephosphate isomerase (TIM): tpiA (ACI0CA_13685).
Step 5: D-Glyceraldehyde 3-phosphate + Glycerone phosphate <=> D-Fructose 1,6-bisphosphate. D-Fructose 1,6-bisphosphate <=> Glycerone phosphate + D-Glyceraldehyde 3-phosphate (R01068, EC 4.1.2.13). Catalysed by fructose-bisphosphate aldolase, class II: fba (ACI0CA_09145).
Step 6: D-Fructose 1,6-bisphosphate <=> D-Fructose 6-phosphate. Reaction R00762.
Step 7: D-Fructose 6-phosphate + D-Glyceraldehyde 3-phosphate <=> D-Erythrose 4-phosphate + D-Xylulose 5-phosphate (R01067, EC 2.2.1.1). Catalysed by transketolase: ACI0CA_07790, ACI0CA_07795.
Step 8: D-Erythrose 4-phosphate + Glycerone phosphate <=> Sedoheptulose 1,7-bisphosphate. Sedoheptulose 1,7-bisphosphate <=> Glycerone phosphate + D-Erythrose 4-phosphate (R01829, EC 4.1.2.13). Catalysed by fructose-bisphosphate aldolase, class II: fba.
Step 9: From the product of step 7: D-Erythrose 4-phosphate + D-Fructose 6-phosphate <=> Sedoheptulose 7-phosphate + D-Glyceraldehyde 3-phosphate. Reaction R08575.
Step 10: From the product of step 8: Sedoheptulose 1,7-bisphosphate <=> Sedoheptulose 7-phosphate. Reaction R01845.
Step 11: Sedoheptulose 7-phosphate + D-Glyceraldehyde 3-phosphate <=> D-Ribose 5-phosphate + D-Xylulose 5-phosphate (R01641, EC 2.2.1.1). Catalysed by transketolase: ACI0CA_07790, ACI0CA_07795.
Step 12: D-Ribose 5-phosphate <=> D-Ribulose 5-phosphate (R01056, EC 5.3.1.6). Catalysed by ribose 5-phosphate isomerase B: rpiB (ACI0CA_06340).
Step 13: From the product of step 11: D-Xylulose 5-phosphate <=> D-Ribulose 5-phosphate. D-Ribulose 5-phosphate <=> D-Xylulose 5-phosphate (R01529, EC 5.1.3.1). Catalysed by ribulose-phosphate 3-epimerase: rpe (ACI0CA_15465).
Step 14: D-Ribulose 5-phosphate <=> D-Ribulose 1,5-bisphosphate. Reaction R01523.

Further reactions
Acetyl-CoA <=> Malonyl-CoA. ATP + Acetyl-CoA + HCO3- <=> ADP + Orthophosphate + Malonyl-CoA (R00742, EC 6.4.1.2). Catalysed by acetyl-CoA carboxylase carboxyl transferase subunit beta: accD (ACI0CA_01045); acetyl-CoA carboxylase biotin carboxyl carrier protein: accB (ACI0CA_01030).
Fumarate <=> (S)-Malate. (S)-Malate <=> Fumarate + H2O (R01082, EC 4.2.1.2). Catalysed by fumarate hydratase subunit alpha: ACI0CA_03175; fumarate hydratase subunit beta: ACI0CA_03180.
Acetyl-CoA <=> Pyruvate. 2 Reduced ferredoxin + Acetyl-CoA + CO2 + 2 H+ <=> 2 Oxidized ferredoxin + Pyruvate + CoA (R01196, EC 1.2.7.1, 1.2.7.11). Catalysed by 2-oxoglutarate/2-oxoacid ferredoxin oxidoreductase subunit beta: ACI0CA_12710; pyruvate-ferredoxin/flavodoxin oxidoreductase: nifJ (ACI0CA_13185).
Acetyl-CoA <=> Pyruvate. Pyruvate + CoA + Oxidized flavodoxin <=> Acetyl-CoA + CO2 + Reduced flavodoxin (R10866, EC 1.2.8.1). Catalysed by pyruvate-ferredoxin/flavodoxin oxidoreductase: nifJ.
Pyruvate <=> Phosphoenolpyruvate. ATP + Pyruvate + Orthophosphate <=> AMP + Phosphoenolpyruvate + Diphosphate (R00206, EC 2.7.9.1). Catalysed by pyruvate, orthophosphate dikinase: ppdK (ACI0CA_03875).
Succinyl-CoA <=> 2-Oxoglutarate. 2 Reduced ferredoxin + Succinyl-CoA + CO2 + 2 H+ <=> 2 Oxidized ferredoxin + 2-Oxoglutarate + CoA (R01197, EC 1.2.7.11, 1.2.7.3). Catalysed by 2-oxoglutarate/2-oxoacid ferredoxin oxidoreductase subunit beta: ACI0CA_12710.
Oxaloacetate + Acetyl-CoA <=> Citrate. Citrate + CoA <=> Acetyl-CoA + H2O + Oxaloacetate (R00351, EC 2.3.3.5). Catalysed by 2-methylcitrate synthase: ACI0CA_04190.
2-Oxoglutarate <=> L-Glutamate. L-Glutamate + NADP+ + H2O <=> 2-Oxoglutarate + Ammonia + NADPH + H+ (R00248, EC 1.4.1.13, 1.4.1.4). Catalysed by glutamate dehydrogenase (NADP+): gdhA (ACI0CA_11200); glutamate synthase (NADPH) small chain: gltA (ACI0CA_11700).
Glycine <=> L-Serine. 5,10-Methylenetetrahydrofolate + Glycine + H2O <=> Tetrahydrofolate + L-Serine (R00945, EC 2.1.2.1). Catalysed by glycine hydroxymethyltransferase: glyA (ACI0CA_07820).
2-Phospho-D-glycerate <=> Phosphoenolpyruvate. 2-Phospho-D-glycerate <=> Phosphoenolpyruvate + H2O (R00658, EC 4.2.1.11). Catalysed by enolase 1/2/3: eno (ACI0CA_03555).
D-Glucono-1,5-lactone 6-phosphate <=> 6-Phospho-D-gluconate. D-Glucono-1,5-lactone 6-phosphate + H2O <=> 6-Phospho-D-gluconate (R02035, EC 3.1.1.31). Catalysed by 6-phosphogluconolactonase: ACI0CA_13145.
Coenzyme M 7-mercaptoheptanoylthreonine-phosphate heterodisulfide <=> Coenzyme B + Coenzyme M. Coenzyme B + Coenzyme M + 2 Oxidized ferredoxin <=> Coenzyme M 7-mercaptoheptanoylthreonine-phosphate heterodisulfide + 2 Reduced ferredoxin + 2 H+ (R11931, EC 1.8.7.3). Catalysed by heterodisulfide reductase subunit A2: ACI0CA_03140; heterodisulfide reductase subunit B2: ACI0CA_03130; heterodisulfide reductase subunit C2: ACI0CA_03135.
Coenzyme M 7-mercaptoheptanoylthreonine-phosphate heterodisulfide <=> Coenzyme B + Coenzyme M. Coenzyme B + Coenzyme M + 2 Coenzyme F420 + 2 Reduced ferredoxin + 2 H+ <=> Coenzyme M 7-mercaptoheptanoylthreonine-phosphate heterodisulfide + 2 Reduced coenzyme F420 + 2 Oxidized ferredoxin (R11928, EC 1.8.98.4). Catalysed by heterodisulfide reductase subunit A2: ACI0CA_03140; heterodisulfide reductase subunit B2: ACI0CA_03130; heterodisulfide reductase subunit C2: ACI0CA_03135.
Coenzyme M 7-mercaptoheptanoylthreonine-phosphate heterodisulfide <=> Coenzyme B + Coenzyme M. Coenzyme B + Coenzyme M + 2 Reduced ferredoxin + 2 H+ <=> Coenzyme M 7-mercaptoheptanoylthreonine-phosphate heterodisulfide + 2 Oxidized ferredoxin + 2 Hydrogen (R11943, EC 1.8.98.5). Catalysed by heterodisulfide reductase subunit A2: ACI0CA_03140; heterodisulfide reductase subunit B2: ACI0CA_03130; heterodisulfide reductase subunit C2: ACI0CA_03135.
Coenzyme M 7-mercaptoheptanoylthreonine-phosphate heterodisulfide <=> Coenzyme B + Coenzyme M. Coenzyme B + Coenzyme M + 2 Reduced ferredoxin + 2 CO2 + 2 H+ <=> Coenzyme M 7-mercaptoheptanoylthreonine-phosphate heterodisulfide + 2 Oxidized ferredoxin + 2 Formate (R11944, EC 1.8.98.6). Catalysed by heterodisulfide reductase subunit A2: ACI0CA_03140; heterodisulfide reductase subunit B2: ACI0CA_03130; heterodisulfide reductase subunit C2: ACI0CA_03135.
10-Formyltetrahydrofolate <=> 5,10-Methenyltetrahydrofolate. 5,10-Methenyltetrahydrofolate + H2O <=> 10-Formyltetrahydrofolate + H+ (R01655, EC 3.5.4.9). Catalysed by methylenetetrahydrofolate dehydrogenase (NADP+) / methenyltetrahydrofolate cyclohydrolase: folD (ACI0CA_07020).
5,10-Methenyltetrahydrofolate <=> 5,10-Methylenetetrahydrofolate. 5,10-Methylenetetrahydrofolate + NADP+ <=> 5,10-Methenyltetrahydrofolate + NADPH (R01220, EC 1.5.1.5). Catalysed by methylenetetrahydrofolate dehydrogenase (NADP+) / methenyltetrahydrofolate cyclohydrolase: folD.
4-Phospho-L-aspartate <=> L-Aspartate 4-semialdehyde. L-Aspartate 4-semialdehyde + Orthophosphate + NADP+ <=> 4-Phospho-L-aspartate + NADPH + H+ (R02291, EC 1.2.1.11). Catalysed by aspartate-semialdehyde dehydrogenase: asd (ACI0CA_07400).
L-Aspartate 4-semialdehyde <=> L-2,4-Diaminobutanoate. L-Glutamate + L-Aspartate 4-semialdehyde <=> 2-Oxoglutarate + L-2,4-Diaminobutanoate (R06977, EC 2.6.1.76). Catalysed by diaminobutyrate-2-oxoglutarate transaminase: ectB (ACI0CA_08625).
L-Ribulose 5-phosphate <=> D-Xylulose 5-phosphate (R05850, EC 5.1.3.4). Catalysed by L-ribulose-5-phosphate 4-epimerase: araD (ACI0CA_06480).
D-Galacturonate <=> D-Tagaturonate (R01983, EC 5.3.1.12). Catalysed by glucuronate isomerase: uxaC (ACI0CA_02215).
D-Fructose 6-phosphate <=> D-Fructose 1,6-bisphosphate. ATP + D-Fructose 6-phosphate <=> ADP + D-Fructose 1,6-bisphosphate (R00756, EC 2.7.1.11). Catalysed by 6-phosphofructokinase 1: pfkA (ACI0CA_06045).
Ethylene glycol <=> Glycolaldehyde. Ethylene glycol + NAD+ <=> Glycolaldehyde + NADH + H+ (R01781, EC 1.1.1.77). Catalysed by lactaldehyde reductase: fucO (ACI0CA_14035).
Pyruvate <=> Phosphoenolpyruvate. ATP + Pyruvate <=> ADP + Phosphoenolpyruvate (R00200, EC 2.7.1.40). Catalysed by pyruvate kinase: pyk (ACI0CA_12685).
Pyruvate <=> Acetyl-CoA. Acetyl-CoA + Formate <=> CoA + Pyruvate (R00212, EC 2.3.1.54). Catalysed by formate C-acetyltransferase: pflB (ACI0CA_13615).
L-Glutamate <=> L-Glutamine. 2 L-Glutamate + NADP+ <=> L-Glutamine + 2-Oxoglutarate + NADPH + H+ (R00114, EC 1.4.1.13). Catalysed by glutamate synthase (NADPH) small chain: gltA.
L-Glutamate <=> L-Glutamyl-tRNA(Glu). tRNA(Glu) + L-Glutamate + ATP <=> L-Glutamyl-tRNA(Glu) + Diphosphate + AMP (R05578, EC 6.1.1.17). Catalysed by glutamyl-tRNA synthetase: gltX (ACI0CA_06105), gluQRS (ACI0CA_14470).
Glutaconyl-1-CoA <=> Crotonoyl-CoA. Glutaconyl-1-CoA <=> Crotonoyl-CoA + CO2 (R03028, EC 1.3.8.6, 7.2.4.5). Catalysed by carboxybiotin decarboxylase: ACI0CA_09770.
L-Serine <=> O-Acetyl-L-serine. L-Serine + Acetyl-CoA <=> O-Acetyl-L-serine + CoA (R00586, EC 2.3.1.30). Catalysed by serine O-acetyltransferase: epsC (ACI0CA_15125).
Hydrogen sulfide + O-Acetyl-L-serine <=> Acetate + L-Cysteine. O-Acetyl-L-serine + Hydrogen sulfide <=> L-Cysteine + Acetate (R00897, EC 2.5.1.47). Catalysed by cysteine synthase: cysK (ACI0CA_07850), cysK (ACI0CA_13530).
L-Serine <=> 5,10-Methylenetetrahydromethanopterin. L-Serine + 5,6,7,8-Tetrahydromethanopterin <=> 5,10-Methylenetetrahydromethanopterin + Glycine + H2O (R09099, EC 2.1.2.1). Catalysed by glycine hydroxymethyltransferase: glyA.
2-Phospho-D-glycerate <=> 3-Phospho-D-glycerate (R01518, EC 5.4.2.12). Catalysed by 2,3-bisphosphoglycerate-independent phosphoglycerate mutase: gpmI (ACI0CA_13690).
L-Aspartate 4-semialdehyde <=> (2S,4S)-4-Hydroxy-2,3,4,5-tetrahydrodipicolinate. L-Aspartate 4-semialdehyde + Pyruvate <=> (2S,4S)-4-Hydroxy-2,3,4,5-tetrahydrodipicolinate + H2O (R10147, EC 4.3.3.7). Catalysed by 4-hydroxy-tetrahydrodipicolinate synthase: dapA (ACI0CA_07395).
Ammonia <=> L-Glutamine. ATP + L-Glutamate + Ammonia <=> ADP + Orthophosphate + L-Glutamine (R00253, EC 6.3.1.2). Catalysed by glutamine synthetase: ACI0CA_06440.
D-Glucose 1-phosphate <=> UDP-glucose. UTP + D-Glucose 1-phosphate <=> Diphosphate + UDP-glucose (R00289, EC 2.7.7.9). Catalysed by UTP--glucose-1-phosphate uridylyltransferase: galU (ACI0CA_08640).
D-Fructose 1-phosphate <=> Glycerone phosphate. D-Fructose 1-phosphate <=> Glycerone phosphate + D-Glyceraldehyde (R02568, EC 4.1.2.13). Catalysed by fructose-bisphosphate aldolase, class II: fba.
D-Glucuronate <=> D-Fructuronate (R01482, EC 5.3.1.12). Catalysed by glucuronate isomerase: uxaC.
L-Homoserine <=> O-Phospho-L-homoserine. ATP + L-Homoserine <=> ADP + O-Phospho-L-homoserine (R01771, EC 2.7.1.39). Catalysed by homoserine kinase: thrB (ACI0CA_12520).
O-Phospho-L-homoserine <=> L-Threonine. O-Phospho-L-homoserine + H2O <=> L-Threonine + Orthophosphate (R01466, EC 4.2.3.1). Catalysed by threonine synthase: thrC (ACI0CA_11010).
L-Homoserine <=> O-Succinyl-L-homoserine. Succinyl-CoA + L-Homoserine <=> CoA + O-Succinyl-L-homoserine (R01777, EC 2.3.1.46). Catalysed by homoserine O-succinyltransferase/O-acetyltransferase: metA (ACI0CA_03280).
L-Rhamnulose <=> L-Rhamnulose 1-phosphate. ATP + L-Rhamnulose <=> ADP + L-Rhamnulose 1-phosphate (R03014, EC 2.7.1.5). Catalysed by rhamnulokinase: rhaB (ACI0CA_14055).
L-Rhamnulose 1-phosphate <=> (S)-Lactaldehyde + Glycerone phosphate. L-Rhamnulose 1-phosphate <=> Glycerone phosphate + (S)-Lactaldehyde (R02263, EC 4.1.2.19). Catalysed by rhamnulose-1-phosphate aldolase: rhaD (ACI0CA_14040).
LL-2,6-Diaminoheptanedioate <=> meso-2,6-Diaminoheptanedioate (R02735, EC 5.1.1.7). Catalysed by diaminopimelate epimerase: dapF (ACI0CA_06460).
meso-2,6-Diaminoheptanedioate <=> L-Lysine. meso-2,6-Diaminoheptanedioate <=> L-Lysine + CO2 (R00451, EC 4.1.1.20). Catalysed by diaminopimelate decarboxylase: lysA (ACI0CA_10975).
D-Allose 6-phosphate <=> D-Allulose 6-phosphate (R09030, EC 5.3.1.6). Catalysed by ribose 5-phosphate isomerase B: rpiB.
O-Phospho-L-serine <=> 3-Phosphonooxypyruvate. O-Phospho-L-serine + 2-Oxoglutarate <=> 3-Phosphonooxypyruvate + L-Glutamate (R04173, EC 2.6.1.52). Catalysed by phosphoserine aminotransferase: serC (ACI0CA_13785).
2,3,4,5-Tetrahydrodipicolinate <=> (2S,4S)-4-Hydroxy-2,3,4,5-tetrahydrodipicolinate. 2,3,4,5-Tetrahydrodipicolinate + NAD+ + H2O <=> (2S,4S)-4-Hydroxy-2,3,4,5-tetrahydrodipicolinate + NADH + H+ (R04198, EC 1.17.1.8). Catalysed by 4-hydroxy-tetrahydrodipicolinate reductase: dapB (ACI0CA_07390).
2,3,4,5-Tetrahydrodipicolinate <=> (2S,4S)-4-Hydroxy-2,3,4,5-tetrahydrodipicolinate. 2,3,4,5-Tetrahydrodipicolinate + NADP+ + H2O <=> (2S,4S)-4-Hydroxy-2,3,4,5-tetrahydrodipicolinate + NADPH + H+ (R04199, EC 1.17.1.8). Catalysed by 4-hydroxy-tetrahydrodipicolinate reductase: dapB.
Chloroacetic acid <=> Glycolate. Chloroacetic acid + H2O <=> Glycolate + Hydrochloric acid (R05287, EC 3.8.1.2). Catalysed by 2-haloacid dehalogenase: ACI0CA_06990.
